Biosynthesis of nucleotide sugars - Lacticaseibacillus parahuelsenbergensis
KEGG pathway lpah01250
Organism: Lacticaseibacillus parahuelsenbergensis (Prokaryotes > Bacteria > Bacilli > Lacticaseibacillus)
Derived from the reference map by orthology, which does not show that the pathway is active here.
Only part of this genome's gene assignments is listed here.
Class: Pathway map

## UDP-MurNAc biosynthesis, Fru-6P => UDP-MurNAc (module M00995, complete in this genome)
1. D-Fructose 6-phosphate => D-Glucosamine 6-phosphate. L-Glutamine + D-Fructose 6-phosphate <=> L-Glutamate + D-Glucosamine 6-phosphate (R00768, EC 2.6.1.16). Catalysed by glutamine---fructose-6-phosphate transaminase (isomerizing): glmS (LACPH_000934).
2. D-Glucosamine 6-phosphate => alpha-D-Glucosamine 1-phosphate. alpha-D-Glucosamine 1-phosphate <=> D-Glucosamine 6-phosphate (R02060, EC 5.4.2.10). Catalysed by phosphoglucosamine mutase: glmM (LACPH_000933).
3. alpha-D-Glucosamine 1-phosphate => N-Acetyl-alpha-D-glucosamine 1-phosphate. Acetyl-CoA + alpha-D-Glucosamine 1-phosphate <=> CoA + N-Acetyl-alpha-D-glucosamine 1-phosphate (R05332, EC 2.3.1.157). Catalysed by bifunctional UDP-N-acetylglucosamine pyrophosphorylase / glucosamine-1-phosphate N-acetyltransferase: glmU (LACPH_002428).
4. N-Acetyl-alpha-D-glucosamine 1-phosphate => UDP-N-acetyl-alpha-D-glucosamine. UTP + N-Acetyl-alpha-D-glucosamine 1-phosphate <=> Diphosphate + UDP-N-acetyl-alpha-D-glucosamine (R00416, EC 2.7.7.23). Catalysed by bifunctional UDP-N-acetylglucosamine pyrophosphorylase / glucosamine-1-phosphate N-acetyltransferase: glmU.
5. UDP-N-acetyl-alpha-D-glucosamine => UDP-N-acetyl-3-(1-carboxyvinyl)-D-glucosamine. Reaction R00660.
6. UDP-N-acetyl-3-(1-carboxyvinyl)-D-glucosamine => UDP-N-acetylmuramate. UDP-N-acetylmuramate + NAD+ <=> UDP-N-acetyl-3-(1-carboxyvinyl)-D-glucosamine + NADH + H+ (R03191, EC 1.3.1.98). Catalysed by UDP-N-acetylmuramate dehydrogenase: murB (LACPH_000920). Alternatively: UDP-N-acetylmuramate + NADP+ <=> UDP-N-acetyl-3-(1-carboxyvinyl)-D-glucosamine + NADPH + H+ (R03192, EC 1.3.1.98). Catalysed by UDP-N-acetylmuramate dehydrogenase: murB.

## dTDP-L-Rha biosynthesis, Glc-1P => dTDP-L-Rha (module M00793, complete in this genome)
1. D-Glucose 1-phosphate => dTDP-glucose. dTTP + D-Glucose 1-phosphate <=> Diphosphate + dTDP-glucose (R02328, EC 2.7.7.24). Catalysed by glucose-1-phosphate thymidylyltransferase: rfbA (LACPH_001867).
2. dTDP-glucose => dTDP-4-oxo-6-deoxy-D-glucose. dTDP-glucose <=> dTDP-4-oxo-6-deoxy-D-glucose + H2O (R06513, EC 4.2.1.46). Catalysed by dTDP-glucose 4,6-dehydratase: rfbB (LACPH_001865).
3. dTDP-4-oxo-6-deoxy-D-glucose <=> dTDP-4-dehydro-beta-L-rhamnose (R06514, EC 5.1.3.13). Catalysed by dTDP-4-dehydrorhamnose 3,5-epimerase: rfbC (LACPH_001866).
4. dTDP-4-dehydro-beta-L-rhamnose => dTDP-L-rhamnose. dTDP-L-rhamnose + NADP+ <=> dTDP-4-dehydro-beta-L-rhamnose + NADPH + H+ (R02777, EC 1.1.1.133). Catalysed by dTDP-4-dehydrorhamnose reductase: rfbD (LACPH_001864).

## Further reactions
* D-Fructose 6-phosphate <=> D-Mannose 6-phosphate. D-Mannose 6-phosphate <=> D-Fructose 6-phosphate (R00772, EC 5.3.1.8). Catalysed by mannose-6-phosphate isomerase: manA (LACPH_000292).
* D-Glucose 1-phosphate => UDP-glucose. UTP + D-Glucose 1-phosphate <=> Diphosphate + UDP-glucose (R00289, EC 2.7.7.9). Catalysed by UTP--glucose-1-phosphate uridylyltransferase: galU (LACPH_001012).
* alpha-D-Galactose => alpha-D-Galactose 1-phosphate. ATP + alpha-D-Galactose <=> ADP + alpha-D-Galactose 1-phosphate (R01092, EC 2.7.1.6). Catalysed by galactokinase: LACPH_000597.
* UDP-N-acetyl-alpha-D-glucosamine <=> UDP-N-acetyl-D-mannosamine (R00420, EC 5.1.3.14). Catalysed by UDP-N-acetylglucosamine 2-epimerase (non-hydrolysing): wecB (LACPH_001826).
* D-Glucose 1-phosphate => ADP-glucose. ATP + D-Glucose 1-phosphate <=> Diphosphate + ADP-glucose (R00948, EC 2.7.7.27). Catalysed by glucose-1-phosphate adenylyltransferase: LACPH_001853.
* alpha-D-Glucose 6-phosphate <=> D-Fructose 6-phosphate (R13199, EC 5.3.1.9). Catalysed by glucose-6-phosphate isomerase: LACPH_001050.

## Modules complete in this genome
* UDP-Glc biosynthesis, Glc => UDP-Glc (M00549)
* UDP-Gal biosynthesis, Gal => UDP-Gal (M00554)
* dTDP-L-Rha biosynthesis, Glc-1P => dTDP-L-Rha (M00793)
* UDP-GlcNAc biosynthesis, prokaryotes, Fru-6P => UDP-GlcNAc (M00909)
* UDP-MurNAc biosynthesis, Fru-6P => UDP-MurNAc (M00995)
